O-Antigen nucleotide sugar biosynthesis - Tolypothrix sp. PCC 7601
KEGG pathway toi00541
Organism: Tolypothrix sp. PCC 7601 (Prokaryotes > Bacteria > Cyanobacteriota > Tolypothrix)
The steps and any description are KEGG's general ones. This genome's genes are matched to them by orthology.
Only part of this genome's gene assignments is listed here.
Class: Metabolism > Glycan biosynthesis and metabolism

## dTDP-L-Rha biosynthesis, Glc-1P => dTDP-L-Rha (module M00793, complete in this genome)
1. D-Glucose 1-phosphate => dTDP-glucose. dTTP + D-Glucose 1-phosphate <=> Diphosphate + dTDP-glucose (R02328, EC 2.7.7.24). Catalysed by glucose-1-phosphate thymidylyltransferase: rfbA (HG267_17120).
2. dTDP-glucose => dTDP-4-oxo-6-deoxy-D-glucose. dTDP-glucose <=> dTDP-4-oxo-6-deoxy-D-glucose + H2O (R06513, EC 4.2.1.46). Catalysed by dTDP-glucose 4,6-dehydratase: rfbB (HG267_17125).
3. dTDP-4-oxo-6-deoxy-D-glucose <=> dTDP-4-dehydro-beta-L-rhamnose (R06514, EC 5.1.3.13). Catalysed by dTDP-4-dehydrorhamnose 3,5-epimerase: rfbC (HG267_17115), rfbC (HG267_20105), rfbC (HG267_20275).
4. dTDP-4-dehydro-beta-L-rhamnose => dTDP-L-rhamnose. dTDP-L-rhamnose + NADP+ <=> dTDP-4-dehydro-beta-L-rhamnose + NADPH + H+ (R02777, EC 1.1.1.133). Catalysed by dTDP-4-dehydrorhamnose reductase: HG267_04775, rfbD (HG267_17110).

## GDP-D-Rha4N biosynthesis, Fru-6P => GDP-D-Rha4N (module M01006, complete in this genome)
1. D-Fructose 6-phosphate => D-Mannose 6-phosphate. D-Mannose 6-phosphate <=> D-Fructose 6-phosphate (R00772, EC 5.3.1.8). Catalysed by mannose-6-phosphate isomerase: HG267_04435, HG267_23120.
2. D-Mannose 6-phosphate <=> D-Mannose 1-phosphate (R01818, EC 5.4.2.8). Catalysed by mannose-1-phosphate guanylyltransferase / phosphomannomutase: HG267_15365.
3. D-Mannose 1-phosphate <=> GDP-mannose. GTP + D-Mannose 1-phosphate <=> Diphosphate + GDP-mannose (R00885, EC 2.7.7.13). Catalysed by mannose-1-phosphate guanylyltransferase: HG267_10110; mannose-1-phosphate guanylyltransferase: HG267_08285; mannose-1-phosphate guanylyltransferase / phosphomannomutase: HG267_15365.
4. GDP-mannose => GDP-4-dehydro-6-deoxy-D-mannose. GDP-mannose <=> GDP-4-dehydro-6-deoxy-D-mannose + H2O (R00888, EC 4.2.1.47). Catalysed by GDPmannose 4,6-dehydratase: HG267_12515, gmd (HG267_17145), HG267_21865.
5. GDP-4-dehydro-6-deoxy-D-mannose => GDP-4-amino-4,6-dideoxy-alpha-D-mannose. GDP-4-amino-4,6-dideoxy-alpha-D-mannose + 2-Oxoglutarate <=> GDP-4-dehydro-6-deoxy-D-mannose + L-Glutamate (R10460, EC 2.6.1.102). Catalysed by perosamine synthetase: HG267_03225.

## Further reactions
  UDP-glucose => UDP-glucuronate. UDP-glucose + H2O + 2 NAD+ <=> UDP-glucuronate + 2 NADH + 2 H+ (R00286, EC 1.1.1.22). Catalysed by UDPglucose 6-dehydrogenase: HG267_11850.
  D-glycero-beta-D-manno-Heptose 1,7-bisphosphate => D-glycero-beta-D-manno-Heptose 1-phosphate. D-glycero-beta-D-manno-Heptose 1,7-bisphosphate + H2O <=> D-glycero-beta-D-manno-Heptose 1-phosphate + Orthophosphate (R05647, EC 3.1.3.82). Catalysed by D-glycero-D-manno-heptose 1,7-bisphosphate phosphatase: HG267_41505.
  D-Glucose 1-phosphate <=> CDP-glucose. CTP + D-Glucose 1-phosphate <=> Diphosphate + CDP-glucose (R00956, EC 2.7.7.33). Catalysed by glucose-1-phosphate cytidylyltransferase: HG267_20115, rfbF (HG267_20305).
  CDP-3,6-dideoxy-D-glucose <=> CDP-3,6-dideoxy-D-mannose (R04266, EC 5.1.3.10). Catalysed by CDP-paratose 2-epimerase: HG267_21670, HG267_21685.
  D-glycero-alpha-D-manno-Heptose 1,7-bisphosphate => D-glycero-alpha-D-manno-Heptose 1-phosphate. D-glycero-alpha-D-manno-Heptose 1,7-bisphosphate + H2O <=> D-glycero-alpha-D-manno-Heptose 1-phosphate + Orthophosphate (R09771, EC 3.1.3.83). Catalysed by D-glycero-D-manno-heptose 1,7-bisphosphate phosphatase: HG267_41505.
  GDP-4-dehydro-6-deoxy-D-mannose => GDP-L-fucose. GDP-L-fucose + NADP+ <=> GDP-4-dehydro-6-deoxy-D-mannose + NADPH + H+ (R05692, EC 1.1.1.271). Catalysed by GDP-L-fucose synthase: HG267_17150.
  UDP-N-acetyl-alpha-D-glucosamine <=> UDP-N-acetyl-D-mannosamine (R00420, EC 5.1.3.14). Catalysed by UDP-N-acetylglucosamine 2-epimerase (non-hydrolysing): wecB (HG267_24580).
  N-Acetyl-alpha-D-glucosamine 1-phosphate => UDP-N-acetyl-alpha-D-glucosamine. UTP + N-Acetyl-alpha-D-glucosamine 1-phosphate <=> Diphosphate + UDP-N-acetyl-alpha-D-glucosamine (R00416, EC 2.7.7.23). Catalysed by bifunctional UDP-N-acetylglucosamine pyrophosphorylase / glucosamine-1-phosphate N-acetyltransferase: glmU (HG267_29735).

## Modules complete in this genome
  dTDP-L-Rha biosynthesis, Glc-1P => dTDP-L-Rha (M00793)
  GDP-L-Fuc biosynthesis, GDP-Man => GDP-L-Fuc (M01016)
  GDP-D-Rha4N biosynthesis, Fru-6P => GDP-D-Rha4N (M01006)
